Terpenoid backbone biosynthesis in Listeria monocytogenes
Subsystem of Listeria_monocytogenes_SLCC_2540 (opencobra/cobratoolbox), a genome-scale metabolic model of Listeria monocytogenes. It holds 15 reactions and 12 genes.

reaction | equation | compartment | EC | gene rule | PMID
DXPS: 1-deoxy-D-xylulose 5-phosphate synthase | H+ + pyruvate + Glyceraldehyde 3-phosphate → CO2 + 1-deoxy-D-xylulose 5-phosphate | cytosol | 2.2.1.7 | 879089.6.peg.1416 | -
DXPRIr: 1-deoxy-D-xylulose reductoisomerase, reversible | H+ + NADPH + 1-deoxy-D-xylulose 5-phosphate ⇌ NADP+ + 2-C-methyl-D-erythritol 4-phosphate | cytosol | - | 879089.6.peg.1367 | -
MEPCT: 2-C-methyl-D-erythritol 4-phosphate cytidylyltransferase | H+ + CTP + 2-C-methyl-D-erythritol 4-phosphate → Diphosphate + 4-(cytidine 5-diphospho)-2-C-methyl-D-erythritol | cytosol | 2.7.7.60 | 879089.6.peg.243 | -
CDPMEK: 4-(cytidine 5-diphospho)-2-C-methyl-D-erythritol kinase | ATP + 4-(cytidine 5-diphospho)-2-C-methyl-D-erythritol → H+ + ADP + 2-phospho-4-(cytidine 5-diphospho)-2-C-methyl-D-erythritol | cytosol | 2.7.1.148 | 879089.6.peg.195 | -
MECDPS: 2-C-methyl-D-erythritol 2,4-cyclodiphosphate synthase | 2-phospho-4-(cytidine 5-diphospho)-2-C-methyl-D-erythritol → CMP + 2-C-methyl-D-erythritol 2,4-cyclodiphosphate | cytosol | 4.6.1.12 | 879089.6.peg.244 | -
MECDPDH2: 2C-methyl-D-erythritol 2,4 cyclodiphosphate dehydratase | NADH + 2-C-methyl-D-erythritol 2,4-cyclodiphosphate → H2O + NAD+ + 1-hydroxy-2-methyl-2-(E)-butenyl 4-diphosphate | cytosol | - | 879089.6.peg.1521 | -
DMPPS: 1-hydroxy-2-methyl-2-(E)-butenyl 4-diphosphate reductase (dmpp) | H+ + NADH + 1-hydroxy-2-methyl-2-(E)-butenyl 4-diphosphate → H2O + NAD+ + Dimethylallyl diphosphate | cytosol | 1.17.1.2 | 879089.6.peg.1531 | -
DMPPS2r: 4-hydroxy-3-methylbut-2-enyl diphosphate reductase (NADP), reversible | H+ + NADPH + 1-hydroxy-2-methyl-2-(E)-butenyl 4-diphosphate ⇌ H2O + NADP+ + Dimethylallyl diphosphate | cytosol | - | 879089.6.peg.1531 | -
IPDPS: 1-hydroxy-2-methyl-2-(E)-butenyl 4-diphosphate reductase (ipdp) | H+ + NADH + 1-hydroxy-2-methyl-2-(E)-butenyl 4-diphosphate → H2O + NAD+ + Isopentenyl diphosphate | cytosol | 1.17.1.2 | 879089.6.peg.1531 | -
GGTT: geranylgeranyltranstransferase | Isopentenyl diphosphate + 2-trans,6-trans,10-trans-geranylgeranyl diphosphate(3-) → Diphosphate + all-trans-Pentaprenyl diphosphate | cytosol | 2.5.1.81 | (879089.6.peg.2683 or 879089.6.peg.2013) or (879089.6.peg.2011 or 879089.6.peg.2684) | -
PPTT: trans-pentaprenyltranstransferase | Isopentenyl diphosphate + all-trans-Pentaprenyl diphosphate → Diphosphate + all-trans-Hexaprenyl diphosphate | cytosol | 2.5.1.- | (879089.6.peg.2683 or 879089.6.peg.2013) or (879089.6.peg.2011 or 879089.6.peg.2684) | -
HEXTT: trans-hexaprenyltranstransferase | Isopentenyl diphosphate + all-trans-Hexaprenyl diphosphate → Diphosphate + all-trans-Heptaprenyl diphosphate | cytosol | 2.5.1.- | (879089.6.peg.2011 or 879089.6.peg.2684) and (879089.6.peg.2683 or 879089.6.peg.2013) | -
HETT: all-trans-Heptaprenyltransferase | Isopentenyl diphosphate + all-trans-Heptaprenyl diphosphate → Diphosphate + all-trans-Octaprenyl diphosphate | cytosol | - | - | -
IPDPUPT: di-trans,poly-cis-Decaprenyl-diphosphate:isopentenyl-diphosphate | 7 Isopentenyl diphosphate + trans,trans,cis-Geranylgeranyl diphosphate → 7 Diphosphate + Undecaprenyl diphosphate | cytosol | - | 879089.6.peg.1365 | -
IPDPS2: isopentenyl-diphosphateNAD(P)+ oxidoreductase | H+ + NADPH + 1-hydroxy-2-methyl-2-(E)-butenyl 4-diphosphate → H2O + NADP+ + Isopentenyl diphosphate | cytosol | - | 879089.6.peg.1531 | -

Genes: 879089.6.peg.195, 879089.6.peg.1531, 879089.6.peg.1367, 879089.6.peg.1416, 879089.6.peg.2683, 879089.6.peg.2013, 879089.6.peg.2011, 879089.6.peg.2684, 879089.6.peg.1365, 879089.6.peg.1521, 879089.6.peg.244, 879089.6.peg.243